One subsystem of 33010.11 (emmamglass/PATHGENN), a genome-scale metabolic model of Cutibacterium avidum: 3 reactions and 1 gene.
The model file names no subsystems; reactions are grouped by the subsystem or pathway that their identifiers have in BiGG, VMH, KEGG or MetaCyc, so a group may be only a fragment of its pathway.
Identifiers like mgg:MPLG2_2121 are KEGG genes, often of other species, which seem to stand in for this genome's matching genes.

reaction | equation | compartment | EC | gene rule | PMID
4,4'-Diapophytoene:Fad Oxidoreductase | FADH2 + 4,4'-Diaponeurosporene => (6E,8E,10E,12E,14E,16E,18E)-2,6,10,15,19,23-hexamethyltetracosa-2,6,8,10,12,14,16,18,22-nonaene + FAD | cytosol | 1.3.8.2 | mgg:MPLG2_2121 | -
4,4'-Diapophytoene:Fad Oxidoreductase | (6E,8E,10E,12E,14E,16E,18E)-2,6,10,15,19,23-hexamethyltetracosa-2,6,8,10,12,14,16,18,22-nonaene + FADH2 => FAD + (6E,8E,10E,12E,14E,18E)-2,6,10,15,19,23-hexamethyltetracosa-2,6,8,10,12,14,18,22-octaene | cytosol | 1.3.8.2 | mgg:MPLG2_2121 | -
4,4'-Diapophytoene:Fad Oxidoreductase | (6E,8E,10E,12E,14E,18E)-2,6,10,15,19,23-hexamethyltetracosa-2,6,8,10,12,14,18,22-octaene + FADH2 => FAD + Dehydrosqualene | cytosol | 1.3.8.2 | mgg:MPLG2_2121 | -

Subsystem: staphyloxanthin biosynthesis